One subsystem of Path2Models BMID000000141530, a genome-scale metabolic model of Arthrobacter chlorophenolicus (strain A6 / ATCC 700700 / DSM 12829 / JCM 12360): 9 reactions and 17 genes.
The model assigns no subsystems; reactions are grouped by the KEGG pathway of their KEGG reaction, so a group may be only a fragment of its pathway. Arrows are two-way because the pipeline did not curate directions.

1. 5,10-Methylenetetrahydrofolate:glycine hydroxymethyltransferase, EC 2.1.2.1
   (6R)-5,10-methylenetetrahydrofolate + H2O + glycine <=> L-serine + (6S)-5,6,7,8-tetrahydrofolate  (intracellular)
   Genes: Achl_0535 or Achl_1189 or Achl_3596 or Achl_0537 or Achl_0882 or MetaCyc_GH1A_539_MONOMER or MetaCyc_GH1A_1211_MONOMER or MetaCyc_GH1A_3654_MONOMER

2. (5-Glutamyl)-peptide:amino-acid 5-glutamyltransferase, EC 2.3.2.2
   H2O + gamma-Glutamyl-beta-cyanoalanine <=> H(+) + 3-cyano-L-alaninate + L-glutamate  (intracellular)
   Genes: Achl_3760

3. gamma-Glutamyl-beta-aminopropiononitrile amidohydrolase, EC 2.3.2.2
   H2O + gamma-glutamyl-beta-aminopropiononitrile <=> β-aminopropionitrile + L-glutamate  (intracellular)
   Genes: Achl_3760

4. RXN-5341.c, EC 3.2.1.21
   H2O + linamarin <=> beta-D-glucose + 2-hydroxy-2-methylpropanenitrile  (intracellular)
   Genes: Achl_0260 or Achl_3526 or Achl_3540 or MetaCyc_GH1A_263_MONOMER or MetaCyc_GH1A_406_MONOMER or MetaCyc_GH1A_3598_MONOMER

5. RXN-9674.c, EC 3.2.1.21
   beta-D-glucose + (2R)-2-hydroxy-2-methylbutanenitrile <=> lotaustralin + H2O  (intracellular)
   Genes: Achl_0260 or Achl_3526 or Achl_3540 or MetaCyc_GH1A_263_MONOMER or MetaCyc_GH1A_406_MONOMER or MetaCyc_GH1A_3598_MONOMER

6. RXN-9588.c, EC 3.2.1.-, 3.2.1.21
   H2O + dhurrin <=> beta-D-glucose + (S)-4-hydroxymandelonitrile  (intracellular)
   Genes: Achl_0260 or Achl_3526 or Achl_3540

7. amygdalin beta-glucosidase, EC 3.2.1.117, 3.2.1.21
   H2O + (R)-amygdalin <=> (R)-prunasin + D-glucopyranose  (intracellular)
   Genes: Achl_0260 or Achl_3526 or Achl_3540

8. (R)-Prunasin beta-D-glucohydrolase, EC 3.2.1.118, 3.2.1.21
   H2O + (R)-prunasin <=> mandelonitrile + D-glucopyranose  (intracellular)
   Genes: Achl_0260 or Achl_3526 or Achl_3540

9. L-Asparagine amidohydrolase, EC 3.5.1.1, 3.5.1.38, 3.5.5.4
   NH4(+) + L-aspartate(1-) <=> L-asparagine zwitterion + H2O  (intracellular)
   Genes: MetaCyc_GH1A_3247_MONOMER or MetaCyc_GH1A_3822_MONOMER

Genes: Achl_0535, Achl_1189, Achl_3596, Achl_0537, Achl_0882, MetaCyc_GH1A_539_MONOMER, MetaCyc_GH1A_1211_MONOMER, MetaCyc_GH1A_3654_MONOMER, Achl_3760, Achl_0260, Achl_3526, Achl_3540, MetaCyc_GH1A_263_MONOMER, MetaCyc_GH1A_406_MONOMER, MetaCyc_GH1A_3598_MONOMER, MetaCyc_GH1A_3247_MONOMER, MetaCyc_GH1A_3822_MONOMER

Subsystem: Cyanoamino acid metabolism